One subsystem of 4A10 (sirno/niche_expansion_data), a genome-scale metabolic model of an organism or community that the file does not name: 3 reactions and 2 genes.
The model file names no subsystems; reactions are grouped by the subsystem or pathway that their identifiers have in BiGG, VMH, KEGG or MetaCyc, so a group may be only a fragment of its pathway.

1. Fatty acid  CoA ligase  hexadecanoate, EC 6.2.1.3
   ATP + Coenzyme A + Hexadecanoate (n-C16:0) => AMP + Palmitoyl-CoA (n-C16:0CoA) + Diphosphate  (cytosol)
   Genes: SEED_fig_1060_7_peg_1969 or SEED_fig_1060_7_peg_241

2. Fatty acid  CoA ligase  hexadecenoate
   ATP + Coenzyme A + Hexadecenoate (n-C16:1) => AMP + Hexadecenoyl-CoA (n-C16:1CoA) + Diphosphate  (cytosol)
   Genes: SEED_fig_1060_7_peg_1969

3. Fatty acid  CoA ligase  octadecenoate
   ATP + Coenzyme A + Octadecenoate (n-C18:1) => AMP + Octadecenoyl-CoA (n-C18:1CoA) + Diphosphate  (cytosol)
   Genes: SEED_fig_1060_7_peg_1969

Subsystem: Fatty acid activation